Purine metabolism in Synechococcus elongatus (strain PCC 7942)
Subsystem of Path2Models BMID000000140884, a genome-scale metabolic model of Synechococcus elongatus (strain PCC 7942). It holds 69 reactions and 54 genes.
The model assigns no subsystems; reactions are grouped by the KEGG pathway of their KEGG reaction, so a group may be only a fragment of its pathway. Arrows are two-way because the pipeline did not curate directions.

reaction | equation | compartment | EC | gene rule | PMID
ATP:pyruvate 2-O-phosphotransferase | pyruvate + ATP ⇌ H(+) + ADP + phosphoenolpyruvate | intracellular | 2.7.1.40 | Synpcc7942_0098 or Synpcc7942_2497 or Synpcc7942_0781 | -
GTP:pyruvate 2-O-phosphotransferase | H(+) + pyruvate + GTP ⇌ H(+) + GDP(2-) + phosphoenolpyruvate | intracellular | 2.7.1.40 | Synpcc7942_0098 or Synpcc7942_2497 | -
2'-Deoxyguanosine 5'-diphosphate:oxidized-thioredoxin 2'-oxidoreductase | thioredoxin + GDP(2-) ⇌ thioredoxin disulfide + H2O + dGDP | intracellular | 1.17.4.1 | Synpcc7942_1609 | -
ATP:dGMP phosphotransferase | dGDP + ADP ⇌ ATP + dGMP(2-) | intracellular | 2.7.4.12, 2.7.4.8 | Synpcc7942_1191 | -
2'-Deoxyguanosine 5'-monophosphate phosphohydrolase | H2O + dGMP(2-) ⇌ 2'-deoxyguanosine + phosphate | intracellular | 3.1.3.2, 3.1.3.31, 3.1.3.5, 3.1.3.6, 3.6.1.11 | Synpcc7942_2063 | -
ATP:deoxyguanosine 5'-phosphotransferase | H(+) + dGMP(2-) + ADP ⇌ ATP + 2'-deoxyguanosine | intracellular | 2.7.1.113, 2.7.1.74 | Synpcc7942_2063 | -
2'-Deoxyguanosine 5'-triphosphate diphosphohydrolase | H2O + dGTP(3-) ⇌ H(+) + diphosphate(3-) + dGMP(2-) | intracellular | 3.5.4.25, 3.6.1.-, 3.6.1.19, 3.6.1.23, 3.6.1.55, 3.6.1.56 | Synpcc7942_1266 or Synpcc7942_1493 | -
5-phosphoribosylamine:diphosphate phospho-alpha-D-ribosyltransferase (glutamate-amidating) | H2O + L-glutamine zwitterion + 5-phosphoribosyl diphosphate ⇌ diphosphate(3-) + 5-phosphonato-D-ribosylaminium(1-) + L-glutamate | intracellular | 2.4.2.14 | Synpcc7942_0004 | -
Xanthosine-5'-phosphate:L-glutamine amido-ligase (AMP-forming) | H2O + 5'-xanthylate(2-) + ATP + L-glutamine zwitterion ⇌ 2 H(+) + diphosphate(3-) + GMP(3-) + AMP + L-glutamate | intracellular | 6.3.4.1, 6.3.5.2 | Synpcc7942_0189 | -
5'-Phosphoribosylformylglycinamide:L-glutamine amido-ligase (ADP-forming) | H2O + ATP + L-glutamine zwitterion + N(2)-formyl-N(1)-(5-phospho-D-ribosyl)glycinamide(2-) ⇌ H(+) + 2-(Formamido)-N1-(5-prime-phosphoribosyl)acetamidine + ADP + L-glutamate + phosphate | intracellular | 6.3.5.3 | Synpcc7942_0003 or Synpcc7942_0818 or Synpcc7942_0819 | -
2-(Formamido)-N1-(5-phosphoribosyl)acetamidine cyclo-ligase (ADP-forming) | H(+) + ATP + 2-(Formamido)-N1-(5-prime-phosphoribosyl)acetamidine ⇌ H(+) + 5-amino-1-(5-phosphonato-D-ribosyl)imidazol-3-ium + ADP + phosphate | intracellular | 6.3.3.1 | Synpcc7942_0851 | -
5-amino-1-(5-phospho-D-ribosyl)imidazole:carbon-dioxide ligase (ADP-forming) | 2 H(+) + 5-carboxylatoamino-1-(5-O-phosphonato-D-ribosyl)imidazole(3-) + ADP + phosphate ⇌ ATP + 5-amino-1-(5-phosphonato-D-ribosyl)imidazol-3-ium + bicarbonate | intracellular | 6.3.4.18 | Synpcc7942_1428 | -
Xanthosine-5'-phosphate:ammonia ligase (AMP-forming) | 2 H(+) + diphosphate(3-) + GMP(3-) + AMP ⇌ NH4(+) + 5'-xanthylate(2-) + ATP | intracellular | 6.3.4.1, 6.3.5.2 | Synpcc7942_0189 | -
Deoxyadenosine aminohydrolase | H(+) + H2O + 2'-deoxyadenosine ⇌ NH4(+) + 2'-deoxyinosine | intracellular | 3.5.4.17, 3.5.4.4 | Synpcc7942_2410 | -
Adenosine aminohydrolase | H(+) + H2O + adenosine ⇌ NH4(+) + inosine | intracellular | 3.5.4.4 | Synpcc7942_2410 | -
Inosine 5'-monophosphate phosphohydrolase | inosine + phosphate ⇌ IMP(2-) + H2O | intracellular | 3.1.3.1, 3.1.3.31, 3.1.3.5 | Synpcc7942_2063 | -
IMP:L-aspartate ligase (GDP-forming) | H(+) + IMP(2-) + L-aspartate(1-) + GTP ⇌ 2 H(+) + GDP(2-) + N(6)-(1,2-dicarboxylatoethyl)-AMP(4-) + phosphate | intracellular | 6.3.4.4 | Synpcc7942_2409 | -
N6-(1,2-dicarboxyethyl)AMP AMP-lyase (fumarate-forming) | AMP + fumarate(2-) ⇌ N(6)-(1,2-dicarboxylatoethyl)-AMP(4-) | intracellular | 4.3.2.2 | Synpcc7942_0315 | -
ATP:GMP phosphotransferase | H(+) + GMP(3-) + ATP ⇌ GDP(2-) + ADP | intracellular | 2.7.4.8 | Synpcc7942_1191 | -
guanosine-3',5'-bis(diphosphate) 3'-diphosphohydrolase | H(+) + guanosine 3',5'-bis(diphosphate) + H2O ⇌ diphosphate(3-) + GDP(2-) | intracellular | 3.1.7.2 | Synpcc7942_1377 | -
polyribonucleotide:phosphate guanylyltransferase | A 3'-phosphopolynucleotide + phosphate ⇌ GDP(2-) + A 3'-phosphopolynucleotide | intracellular | 2.7.7.8 | Synpcc7942_2440 | -
polyribonucleotide:phosphate adenylyltransferase | A 3'-phosphopolynucleotide + phosphate ⇌ A 3'-phosphopolynucleotide + ADP | intracellular | 2.7.7.8 | Synpcc7942_2440 | -
ATP:polynucleotide adenylyltransferase | ATP + A 3'-phosphopolynucleotide ⇌ diphosphate(3-) + A 3'-phosphopolynucleotide | intracellular | 2.7.7.19, 2.7.7.48, 2.7.7.6 | Synpcc7942_1522 or Synpcc7942_1523 or Synpcc7942_1524 or Synpcc7942_1710 or Synpcc7942_2209 | -
GTP:RNA guanylyltransferase (DNA-directed) | A 3'-phosphopolynucleotide + GTP ⇌ diphosphate(3-) + A 3'-phosphopolynucleotide | intracellular | 2.7.7.48, 2.7.7.6 | Synpcc7942_1522 or Synpcc7942_1523 or Synpcc7942_1524 or Synpcc7942_1710 or Synpcc7942_2209 | -
ATP diphosphate-lyase (cyclizing; 3',5'-cyclic-AMP-forming) | ATP ⇌ diphosphate(3-) + 3',5'-cyclic AMP(1-) | intracellular | 4.6.1.1 | Synpcc7942_0663 or Synpcc7942_2195 | -
Deoxyadenosine 5'-triphosphate:DNA deoxynucleotidyltransferase (DNA-directed) | diphosphate(3-) + DNA ⇌ dATP + DNA | intracellular | 2.7.7.7 | Synpcc7942_0001 or Synpcc7942_0094 or Synpcc7942_0194 or Synpcc7942_0251 or Synpcc7942_0405 or Synpcc7942_0570 or Synpcc7942_0912 or Synpcc7942_2199 | -
ATP:dADP phosphotransferase | ATP + dADP ⇌ dATP + ADP | intracellular | 2.7.4.6 | Synpcc7942_2497 or Synpcc7942_0098 | -
dATP:pyruvate 2-O-phosphotransferase | pyruvate + dATP ⇌ H(+) + dADP + phosphoenolpyruvate | intracellular | 2.7.1.40 | Synpcc7942_0098 or Synpcc7942_2497 | -
2'-Deoxyadenosine 5'-diphosphate:oxidized-thioredoxin 2'-oxidoreductase | thioredoxin + ADP ⇌ thioredoxin disulfide + H2O + dADP | intracellular | 1.17.4.1 | Synpcc7942_1609 | -
ATP:dAMP phosphotransferase | dADP + ADP ⇌ ATP + dAMP | intracellular | 2.7.4.11, 2.7.4.3 | Synpcc7942_2213 | -
2'-Deoxyadenosine 5'-monophosphate phosphohydrolase | H2O + dAMP ⇌ 2'-deoxyadenosine + phosphate | intracellular | 3.1.3.5 | Synpcc7942_2063 | -
ATP:deoxyadenosine 5'-phosphotransferase | H(+) + dAMP + ADP ⇌ ATP + 2'-deoxyadenosine | intracellular | 2.7.1.74, 2.7.1.76 | Synpcc7942_2063 | -
dGTP:pyruvate 2-O-phosphotransferase | pyruvate + dGTP(3-) ⇌ H(+) + dGDP + phosphoenolpyruvate | intracellular | 2.7.1.40 | Synpcc7942_0098 or Synpcc7942_2497 | -
ATP:dGDP phosphotransferase | H(+) + ATP + dGDP ⇌ dGTP(3-) + ADP | intracellular | 2.7.4.6 | Synpcc7942_2497 or Synpcc7942_0098 | -
Deoxyguanosine 5'-triphosphate:DNA deoxynucleotidyltransferase (DNA-directed) | diphosphate(3-) + DNA ⇌ dGTP(3-) + DNA | intracellular | 2.7.7.7 | Synpcc7942_0001 or Synpcc7942_0094 or Synpcc7942_0194 or Synpcc7942_0251 or Synpcc7942_0405 or Synpcc7942_0570 or Synpcc7942_0912 or Synpcc7942_2199 | -
AMP:diphosphate phospho-D-ribosyltransferase | adenine + 5-phosphoribosyl diphosphate ⇌ diphosphate(3-) + AMP | intracellular | 2.4.2.7, 2.4.2.8 | Synpcc7942_2454 | -
ATP:sulfate adenylyltransferase | H(+) + ATP + sulfate ⇌ diphosphate(3-) + adenosine 5'-phosphosulfate | intracellular | 2.7.7.4 | Synpcc7942_0295 | -
APS:ATP adenylyltransferase | P(1),P(4)-bis(5'-adenosyl) tetraphosphate(4-) + sulfate ⇌ adenosine 5'-phosphosulfate + ATP | intracellular | 2.7.7.53 | Synpcc7942_1165 or Synpcc7942_1600 | -
ATP:adenylylsulfate 3'-phosphotransferase | H(+) + 3'-phosphoadenosine-5'-phosphosulfate + ADP ⇌ adenosine 5'-phosphosulfate + ATP | intracellular | 2.7.1.25 | Synpcc7942_0939 or Synpcc7942_0173 or Synpcc7942_0965 | -
Inosine 5'-triphosphate pyrophosphohydrolase | H2O + ITP(3-) ⇌ H(+) + diphosphate(3-) + IMP(2-) | intracellular | 3.6.1.-, 3.6.1.19, 3.6.1.8 | Synpcc7942_1266 or Synpcc7942_1493 | -
IMP:NAD+ oxidoreductase | H(+) + NADH(2-) + 5'-xanthylate(2-) ⇌ IMP(2-) + H2O + NAD(+) | intracellular | 1.1.1.205 | Synpcc7942_1831 | -
IMP 1,2-hydrolase (decyclizing) | IMP(2-) + H2O ⇌ 5-formamido-1-(5-phospho-D-ribosyl)imidazole-4-carboxamide(2-) | intracellular | 2.1.2.3, 3.5.4.10 | Synpcc7942_0396 | -
10-Formyltetrahydrofolate:5'-phosphoribosyl-5-amino-4-imidazolecarboxamide formyltransferase | 10-formyltetrahydrofolate(2-) + 5-amino-1-(5-phospho-D-ribosyl)imidazole-4-carboxamide(2-) ⇌ 5-formamido-1-(5-phospho-D-ribosyl)imidazole-4-carboxamide(2-) + (6S)-5,6,7,8-tetrahydrofolate | intracellular | 2.1.2.3 | Synpcc7942_0396 or Synpcc7942_0588 or Synpcc7942_0958 | -
5-formaminoimidazole-4-carboxamide-1-beta-D-ribofuranosyl 5'-monophosphate synthetase | ATP + 5-amino-1-(5-phospho-D-ribosyl)imidazole-4-carboxamide(2-) + formate ⇌ 5-formamido-1-(5-phospho-D-ribosyl)imidazole-4-carboxamide(2-) + ADP + phosphate | intracellular | 6.3.4.- | Synpcc7942_0396 | -
10-Formyltetrahydrofolate:5'-phosphoribosylglycinamide formyltransferase | H(+) + N(2)-formyl-N(1)-(5-phospho-D-ribosyl)glycinamide(2-) + (6S)-5,6,7,8-tetrahydrofolate ⇌ 10-formyltetrahydrofolate(2-) + N(1)-(5-phospho-D-ribosyl)glycinamide(1-) | intracellular | 2.1.2.2 | Synpcc7942_0588 or Synpcc7942_0958 or Synpcc7942_0396 | -
5-Phospho-D-ribosylamine:glycine ligase (ADP-forming) | H(+) + N(1)-(5-phospho-D-ribosyl)glycinamide(1-) + ADP + phosphate ⇌ glycine + ATP + 5-phosphonato-D-ribosylaminium(1-) | intracellular | 6.3.4.13 | Synpcc7942_0925 | -
GTP diphosphohydrolase (diphosphate-forming) | H2O + GTP ⇌ H(+) + diphosphate(3-) + GMP(3-) | intracellular | 3.5.4.25, 3.6.1.19, 3.6.1.55, 3.6.1.8, 3.6.1.9 | Synpcc7942_1266 or Synpcc7942_1493 | -
Guanosine 5'-monophosphate phosphohydrolase | guanosine + phosphate ⇌ GMP(3-) + H2O | intracellular | 3.1.3.1, 3.1.3.2, 3.1.3.25, 3.1.3.31, 3.1.3.5, 3.1.3.6, 3.6.1.11 | Synpcc7942_2063 | -
GMP:diphosphate 5-phospho-alpha-D-ribosyltransferase | guanine + 5-phosphoribosyl diphosphate ⇌ diphosphate(3-) + GMP(3-) | intracellular | 2.4.2.22, 2.4.2.7, 2.4.2.8 | Synpcc7942_2454 | -
XTP pyrophosphohydrolase | H(+) + diphosphate(3-) + 5'-xanthylate(2-) ⇌ XTP(3-) + H2O | intracellular | 3.6.1.-, 3.6.1.19 | Synpcc7942_1266 or Synpcc7942_1493 | -
2'-Deoxyinosine-5'-triphosphate pyrophosphohydrolase | dITP + H2O ⇌ H(+) + diphosphate(3-) + dIMP | intracellular | 3.6.1.-, 3.6.1.19 | Synpcc7942_1266 or Synpcc7942_1493 | -
GTP diphosphate-lyase (cyclizing; 3',5'-cyclic-GMP-forming) | diphosphate(3-) + 3',5'-cyclic GMP(1-) ⇌ GTP | intracellular | 4.6.1.1, 4.6.1.2 | Synpcc7942_0663 or Synpcc7942_2195 | -
1-(5'-Phosphoribosyl)-5-amino-4-imidazolecarboxamide:pyrophosphate phosphoribosyltransferase | 5-phosphoribosyl diphosphate + 5-amino-4-imidazolecarboxyamide ⇌ diphosphate(3-) + 5-amino-1-(5-phospho-D-ribosyl)imidazole-4-carboxamide(2-) | intracellular | 2.4.2.7 | Synpcc7942_2454 | -
1-(5'-Phosphoribosyl)-5-amino-4-(N-succinocarboxamide)-imidazole AMP-lyase | (2S)-2-[5-amino-1-(5-O-phosphonato-beta-D-ribosyl)imidazole-4-carboxamido]succinate ⇌ 5-amino-1-(5-phospho-D-ribosyl)imidazole-4-carboxamide(2-) + fumarate(2-) | intracellular | 4.3.2.2 | Synpcc7942_0315 | -
ATP:GDP phosphotransferase | H(+) + GTP + ADP ⇌ ATP + GDP(2-) | intracellular | 2.7.4.6, 2.7.4.8 | Synpcc7942_2497 or Synpcc7942_0098 | -
Xanthosine 5'-phosphate phosphohydrolase | H2O + 5'-xanthylate(2-) ⇌ xanthosine + phosphate | intracellular | 3.1.3.5 | Synpcc7942_2063 | -
ATP:D-ribose-5-phosphate diphosphotransferase | H(+) + AMP + 5-phosphoribosyl diphosphate ⇌ ATP + D-ribose 5-phosphate | intracellular | 2.7.6.1 | Synpcc7942_2113 | -
D-Ribose 1,5-phosphomutase | alpha-D-ribose 1-phosphate(2-) ⇌ D-ribose 5-phosphate | intracellular | 5.4.2.2, 5.4.2.7 | Synpcc7942_0156 | -
ADP-ribose ribophosphohydrolase | H2O + ADP-D-ribose ⇌ 2 H(+) + AMP + D-ribose 5-phosphate | intracellular | 3.6.1.-, 3.6.1.13, 3.6.1.21, 3.6.1.53 | Synpcc7942_2271 | -
1-(5-Phosphoribosyl)-5-amino-4-carboxyimidazole:L-aspartate ligase (ADP-forming) | H(+) + (2S)-2-[5-amino-1-(5-O-phosphonato-beta-D-ribosyl)imidazole-4-carboxamido]succinate + ADP + phosphate ⇌ ATP + L-aspartate(1-) + 5-amino-1-(5-phosphonato-D-ribosyl)imidazole-4-carboxylate | intracellular | 6.3.2.6 | Synpcc7942_0927 | -
5-carboxyamino-1-(5-phospho-D-ribosyl)imidazole carboxymutase | 5-amino-1-(5-phosphonato-D-ribosyl)imidazole-4-carboxylate ⇌ 5-carboxylatoamino-1-(5-O-phosphonato-D-ribosyl)imidazole(3-) | intracellular | 5.4.99.18 | Synpcc7942_0441 | -
ATP:ADP phosphatransferase | ATP + ADP ⇌ ATP + ADP | intracellular | 2.4.2.12, 2.7.4.6, 3.6.4.10 | Synpcc7942_2497 or Synpcc7942_0098 | -
ATP:AMP phosphotransferase | AMP + ATP ⇌ 2 ADP | intracellular | 2.7.4.3 | Synpcc7942_2213 | -
ATP:IDP phosphotransferase | H(+) + ATP + IDP ⇌ ITP(3-) + ADP | intracellular | 2.7.4.6 | Synpcc7942_2497 | -
guanosine 3'-diphosphate 5'-triphosphate 5'-phosphohydrolase | 2 H(+) + guanosine 3',5'-bis(diphosphate) + phosphate ⇌ H(+) + guanosine 3'-diphosphate 5'-triphosphate + H2O | intracellular | 3.6.1.11, 3.6.1.40 | Synpcc7942_1965 | -
ATP:dIDP phosphotransferase | dIDP + ATP ⇌ dITP + ADP | intracellular | 2.7.4.6 | Synpcc7942_2497 | -
ADP:ATP adenylyltransferase | H(+) + ATP + ADP ⇌ P(1),P(4)-bis(5'-adenosyl) tetraphosphate(4-) + phosphate | intracellular | 2.7.7.53 | Synpcc7942_1165 or Synpcc7942_1600 | -
ATP:adenosine 5'-phosphotransferase | H(+) + AMP + ADP ⇌ adenosine + ATP | intracellular | 2.7.1.20, 2.7.1.74 | Synpcc7942_2063 | -
Adenosine 5'-monophosphate phosphohydrolase | adenosine + phosphate ⇌ AMP + H2O | intracellular | 3.1.3.1, 3.1.3.2, 3.1.3.31, 3.1.3.5, 3.1.3.6, 3.6.1.11, 3.6.1.5, 3.6.1.9 | Synpcc7942_2063 | -